bin54.mdl (vicru93/Community-scale-metabolic-modelling-in-AD): Cysteine and methionine metabolism
Organism: an organism or community that the file does not name
13 reactions and 27 genes.
The model file names no subsystems; reactions are grouped by the subsystem or pathway that their identifiers have in BiGG, VMH, KEGG or MetaCyc, so a group may be only a fragment of its pathway.

1. acetyl-CoA:L-serine O-acetyltransferase (rxn00423_c0), EC 2.3.1.30
   Acetyl-CoA + L-Serine => CoA + O-Acetyl-L-serine  (cytosol)
   Genes: bin54.fa_assembly.RAST.CDS.1887 and bin54.fa_assembly.RAST.CDS.1887_mRNA

2. O3-acetyl-L-serine:hydrogen-sulfide 2-amino-2-carboxyethyltransferase (rxn00649_c0), EC 2.5.1.47, 2.5.1.65
   H2S + O-Acetyl-L-serine => Acetate + L-Cysteine  (cytosol)
   Genes: bin54.fa_assembly.RAST.CDS.1886 and bin54.fa_assembly.RAST.CDS.1886_mRNA

3. L-Cysteine:2-oxoglutarate aminotransferase (rxn00647_c0), EC 2.6.1.3, 2.6.1.1
   2-Oxoglutarate + L-Cysteine <=> L-Glutamate + Mercaptopyruvate  (cytosol)
   Genes: bin54.fa_assembly.RAST.CDS.1144_mRNA and bin54.fa_assembly.RAST.CDS.1711 and bin54.fa_assembly.RAST.CDS.1711_mRNA and bin54.fa_assembly.RAST.CDS.200 and bin54.fa_assembly.RAST.CDS.1414_mRNA and bin54.fa_assembly.RAST.CDS.1144 and bin54.fa_assembly.RAST.CDS.1414

4. L-Cysteate:2-oxoglutarate aminotransferase (rxn01757_c0), EC 2.6.1.1
   2-Oxoglutarate + L-Cysteate <=> L-Glutamate + 3-Sulfopyruvate  (cytosol)
   Genes: bin54.fa_assembly.RAST.CDS.1144_mRNA and bin54.fa_assembly.RAST.CDS.1711 and bin54.fa_assembly.RAST.CDS.1711_mRNA and bin54.fa_assembly.RAST.CDS.200 and bin54.fa_assembly.RAST.CDS.1414_mRNA and bin54.fa_assembly.RAST.CDS.1144 and bin54.fa_assembly.RAST.CDS.1414

5. O-Succinyl-L-homoserine succinate-lyase (adding cysteine) (rxn15395_c0), EC 4.2.99.9, 2.5.1.48
   L-Cysteine + O-Succinyl-L-homoserine => Succinate + H+ + (2R)-2-azaniumyl-4-{[(2R)-2-azaniumyl-2-carboxylatoethyl]sulfanyl}butanoate  (cytosol)
   Genes: bin54.fa_assembly.RAST.CDS.783 and bin54.fa_assembly.RAST.CDS.367 and bin54.fa_assembly.RAST.CDS.2188

6. O-acetyl-L-homoserine:hydrogen sulfide S-(3-amino-3-carboxypropyl)transferase (rxn00952_c0), EC 2.5.1.49, 4.2.99.10
   H2S + O-Acetyl-L-homoserine => Acetate + Homocysteine  (cytosol)
   Genes: bin54.fa_assembly.RAST.CDS.783 and bin54.fa_assembly.RAST.CDS.367 and bin54.fa_assembly.RAST.CDS.2188

7. 5-Methyltetrahydrofolate:L-homocysteine S-methyltransferase (rxn00693_c0), EC 2.1.1.13
   Homocysteine + 5-Methyltetrahydrofolate <=> L-Methionine + Tetrahydrofolate  (cytosol)
   Genes: bin54.fa_assembly.RAST.CDS.1293_mRNA and bin54.fa_assembly.RAST.CDS.1293

8. ATP:L-methionine S-adenosyltransferase (rxn00126_c0), EC 2.5.1.6
   H2O + ATP + L-Methionine => Phosphate + PPi + S-Adenosyl-L-methionine + H+  (cytosol)
   Genes: bin54.fa_assembly.RAST.CDS.897 and bin54.fa_assembly.RAST.CDS.1812_mRNA and bin54.fa_assembly.RAST.CDS.1812 and bin54.fa_assembly.RAST.CDS.897_mRNA

9. L-methionine:oxidized-thioredoxin S-oxidoreductase (rxn06077_c0), EC 1.8.4.14, 1.8.4.13
   H2O + L-Methionine + trdox <=> L-Methionine S-oxide + trdrd  (cytosol)
   Genes: bin54.fa_assembly.RAST.CDS.679 or (bin54.fa_assembly.RAST.CDS.1695_mRNA and bin54.fa_assembly.RAST.CDS.1695)

10. O-acetyl-L-homoserine acetate-lyase (L-homocysteine forming) (rxn06078_c0)
   H2S2O3 + O-Acetyl-L-homoserine + trdrd => Acetate + H+ + Sulfite + Homocysteine + trdox  (cytosol)
   Genes: bin54.fa_assembly.RAST.CDS.783 and bin54.fa_assembly.RAST.CDS.367 and bin54.fa_assembly.RAST.CDS.2188

11. S-Adenosyl-L-homocysteine hydrolase (rxn00141_c0), EC 3.3.1.1
   H2O + S-Adenosyl-homocysteine => Homocysteine + Adenosine  (cytosol)
   Genes: bin54.fa_assembly.RAST.CDS.681_mRNA and bin54.fa_assembly.RAST.CDS.681

12. Succinyl-CoA:L-homoserine O-succinyltransferase (rxn01304_c0), EC 2.3.1.46
   Succinyl-CoA + L-Homoserine => CoA + O-Succinyl-L-homoserine  (cytosol)
   Genes: bin54.fa_assembly.RAST.CDS.642_mRNA and bin54.fa_assembly.RAST.CDS.642

13. O4-succinyl-L-homoserine:hydrogen sulfide S-(3-amino-3-carboxypropyl)transferase (rxn05957_c0), EC 2.5.1.-, 2.5.1.48
   H2S + O-Succinyl-L-homoserine => Succinate + Homocysteine  (cytosol)
   Genes: bin54.fa_assembly.RAST.CDS.783 and bin54.fa_assembly.RAST.CDS.367 and bin54.fa_assembly.RAST.CDS.2188